Model Exported from COBRA Toolbox (hongzhonglu/yeast_GEM_multi_omics_analysis): Beta-alanine metabolism
Organism: Saccharomyces cerevisiae S288C
4 reactions and 3 genes.

1. aldehyde dehydrogenase (3-aminopropanal, NAD) (r_0172)
   3-aminopropanal + H2O + NAD → beta-alanine + 2 H+ + NADH  (cytoplasm)
   Genes: HFD1 [YMR110C] or ALD3 [YMR169C] or ALD2 [YMR170C]

2. beta-alanine:2-oxoglutarate aminotransferase (r_4572)
   2-oxoglutarate + beta-alanine ⇌ L-glutamate + 3-oxopropanoate  (cytoplasm)
   Note: metabolites observed in metabolomics data (PR #156)

3. 3-Oxopropanoate:NAD+ oxidoreductase (decarboxylating, CoA-acetylating) (r_4573)
   CoA + NAD + 3-oxopropanoate → acetyl-CoA + CO2 + NADH  (cytoplasm)
   Note: metabolites observed in metabolomics data (PR #156)

4. 3-Oxopropanoate:NADP+ oxidoreductase (decarboxylating, CoA-acetylating) (r_4574)
   CoA + NADP(+) + 3-oxopropanoate → acetyl-CoA + CO2 + NADPH  (cytoplasm)
   Note: metabolites observed in metabolomics data (PR #156)